One subsystem of ZS_bin_11_pep (JianfengLiu1/Biohydrogen_GEMs_iMeta), a genome-scale metabolic model of an organism or community that the file does not name: 13 reactions and 13 genes.
The model file names no subsystems; reactions are grouped by the subsystem or pathway that their identifiers have in BiGG, VMH, KEGG or MetaCyc, so a group may be only a fragment of its pathway.

- L-Aspartate + ATP <=> 4-Phospho-L-aspartate + ADP in the cytosol. Aspartate kinase (EC 2.7.2.4), encoded by ZS_bin_11_GM000388.
- L-Aspartate 4-semialdehyde + NADP+ + Phosphate <=> 4-Phospho-L-aspartate + H+ + NADPH in the cytosol. Aspartate-semialdehyde dehydrogenase (EC 1.2.1.11), encoded by ZS_bin_11_GM000578.
- L-Allo-threonine + NADP+ <=> L-2-Amino-3-oxobutanoate + H+ + NADPH in the cytosol. L-allo-threonine dehydrogenase (EC 1.1.1.381), no gene assigned.
- L-Homoserine + NADP+ <=> L-Aspartate 4-semialdehyde + H+ + NADPH in the cytosol. Homoserine dehydrogenase (NADPH) (EC 1.1.1.3), encoded by ZS_bin_11_GM000719 or ZS_bin_11_GM001163.
- L-Aspartate 4-semialdehyde + Pyruvate => 2,3-Dihydrodipicolinate + 2 H2O + H+ in the cytosol. Dihydrodipicolinate synthase, no gene assigned.
- ATP + L-Homoserine => ADP + H+ + O-Phospho-L-homoserine in the cytosol. Homoserine kinase (EC 2.7.1.39), no gene assigned.
- H2O + O-Phospho-L-homoserine => Phosphate + L-Threonine in the cytosol. Threonine synthase (EC 4.2.3.1), encoded by ZS_bin_11_GM000730.
- L-Threonine => Acetaldehyde + Glycine in the cytosol. Threonine aldolase (EC 4.1.2.48, 4.1.2.5), encoded by ZS_bin_11_GM000396 or ZS_bin_11_GM001180.
- H2O + N-Succinyl-LL-2,6-diaminoheptanedioate => LL-2,6-Diaminoheptanedioate + Succinate in the cytosol. Succinyl-diaminopimelate desuccinylase (EC 3.5.1.18), encoded by ZS_bin_11_GM000171 or ZS_bin_11_GM000715 or ZS_bin_11_GM000716.
- LL-2,6-Diaminoheptanedioate <=> Meso-2,6-Diaminoheptanedioate in the cytosol. Diaminopimelate epimerase (EC 5.1.1.7), no gene assigned.
- 2-Oxoglutarate + N-Succinyl-LL-2,6-diaminoheptanedioate <=> L-Glutamate + N-Succinyl-2-L-amino-6-oxoheptanedioate in the cytosol. Succinyldiaminopimelate transaminase (EC 2.6.1.17), encoded by ZS_bin_11_GM000613 or ZS_bin_11_GM000839 or ZS_bin_11_GM001210.
- H2O + Succinyl-CoA + 2,3,4,5-Tetrahydrodipicolinate => CoA + N-Succinyl-2-L-amino-6-oxoheptanedioate in the cytosol. Tetrahydrodipicolinate succinylase (EC 2.3.1.117), no gene assigned.
- L-Allo-threonine => Acetaldehyde + Glycine in the cytosol. L-allo-Threonine Aldolase, encoded by ZS_bin_11_GM001180.

Genes: ZS_bin_11_GM000578, ZS_bin_11_GM000388, ZS_bin_11_GM000719, ZS_bin_11_GM001163, ZS_bin_11_GM000171, ZS_bin_11_GM000715, ZS_bin_11_GM000716, ZS_bin_11_GM000613, ZS_bin_11_GM000839, ZS_bin_11_GM001210, ZS_bin_11_GM000396, ZS_bin_11_GM001180, ZS_bin_11_GM000730

Subsystem: Threonine and Lysine Metabolism